Transport, Outer Membrane Porin in Escherichia coli str. K-12 substr. MG1655 (part 1 of 2)
Subsystem of OptFlux repository model iJO1366, a genome-scale metabolic model of Escherichia coli str. K-12 substr. MG1655. It holds 270 reactions and 7 genes.

- (R)-Propane-1,2-diol [extracellular] <=> (R)-Propane-1,2-diol [periplasm]. (R)-Propane-1,2-diol transport via diffusion (extracellular to periplasm), encoded by phoE or ompF or ompN or ompC.
- (S)-Propane-1,2-diol [extracellular] <=> (S)-Propane-1,2-diol [periplasm]. (S)-Propane-1,2-diol transport via diffusion (extracellular to periplasm), encoded by phoE or ompF or ompN or ompC.
- 2',3'-Cyclic AMP [extracellular] <=> 2',3'-Cyclic AMP [periplasm]. 23cAMP transport via diffusion (extracellular to periplasm), encoded by phoE or ompF or ompN or ompC.
- 2',3'-Cyclic CMP [extracellular] <=> 2',3'-Cyclic CMP [periplasm]. 23cCMP transport via diffusion (extracellular to periplasm), encoded by phoE or ompF or ompN or ompC.
- 2',3'-Cyclic GMP [extracellular] <=> 2',3'-Cyclic GMP [periplasm]. 23cGMP transport via diffusion (extracellular to periplasm), encoded by phoE or ompF or ompN or ompC.
- 2',3'-Cyclic UMP [extracellular] <=> 2',3'-Cyclic UMP [periplasm]. 23cUMP transport via diffusion (extracellular to periplasm), encoded by phoE or ompF or ompN or ompC.
- 2,3-diaminopropionate [extracellular] <=> 2,3-diaminopropionate [periplasm]. 2,3-diaminopropionate transport via diffusion, encoded by phoE or ompF or ompN or ompC.
- meso-2,6-Diaminoheptanedioate [extracellular] <=> meso-2,6-Diaminoheptanedioate [periplasm]. meso-2,6-Diaminoheptanedioate transport via diffusion (extracellular to periplasm), encoded by phoE or ompF or ompN or ompC.
- 3,4-Dihydroxyphenylacetaldehyde [extracellular] <=> 3,4-Dihydroxyphenylacetaldehyde [periplasm]. dihydroxyphenylacetaldehyde transport via diffusion (extracellular to periplasm), encoded by phoE or ompF or ompN or ompC.
- 3'-AMP [extracellular] <=> 3'-AMP [periplasm]. 3AMP transport via diffusion (extracellular to periplasm), encoded by phoE or ompF or ompN or ompC.
- 3'-cmp [extracellular] <=> 3'-cmp [periplasm]. 3CMP transport via diffusion (extracellular to periplasm), encoded by phoE or ompF or ompN or ompC.
- 3'-GMP [extracellular] <=> 3'-GMP [periplasm]. 3GMP transport via diffusion (extracellular to periplasm), encoded by ompF or ompN or ompC or phoE.
- 3-Hydroxypropanoate [extracellular] <=> 3-Hydroxypropanoate [periplasm]. 3-hydroxypropionate transport via diffusion (extracellular to periplasm), encoded by ompN or ompF or ompC or phoE.
- L-alanine-D-glutamate-meso-2,6-diaminoheptanedioate [extracellular] <=> L-alanine-D-glutamate-meso-2,6-diaminoheptanedioate [periplasm]. LalaDgluMdap (tripeptide) transport via diffusion (extracellular to periplasm), encoded by phoE or ompF or ompN or ompC.
- 3'-UMP [extracellular] <=> 3'-UMP [periplasm]. 3UMP transport via diffusion (extracellular to periplasm), encoded by phoE or ompF or ompN or ompC.
- 4-Hydroxyphenylacetaldehyde [extracellular] <=> 4-Hydroxyphenylacetaldehyde [periplasm]. 4-hydroxyphenylacetaldehyde transport via diffusion (extracellular to periplasm), encoded by phoE or ompF or ompN or ompC.
- L-alanine-D-glutamate-meso-2,6-diaminoheptanedioate-D-alanine [extracellular] <=> L-alanine-D-glutamate-meso-2,6-diaminoheptanedioate-D-alanine [periplasm]. LalaDgluMdapDala (pentapeptide) transport via diffusion (extracellular to periplasm), encoded by phoE or ompF or ompN or ompC.
- 5-Dehydro-D-gluconate [extracellular] <=> 5-Dehydro-D-gluconate [periplasm]. 5-Dehydro-D-gluconate transport via diffusion (extracellular to periplasm), encoded by phoE or ompF or ompC or ompN.
- 5-Methylthio-D-ribose [extracellular] <=> 5-Methylthio-D-ribose [periplasm]. 5-Methylthio-D-ribose transport via proton diffusion (extracellular to periplasm), encoded by ompN or ompF or ompC or phoE.
- 4-Aminobutanoate [extracellular] <=> 4-Aminobutanoate [periplasm]. 4-aminobutyrate transport via diffusion (extracellular to periplasm), encoded by phoE or ompF or ompN or ompC.
- Acetoacetate [extracellular] <=> Acetoacetate [periplasm]. acetoacetate transport via diffusion (extracellular to periplasm), encoded by phoE or ompF or ompN or ompC.
- Acetaldehyde [extracellular] <=> Acetaldehyde [periplasm]. acetaldehyde transport via diffusion (extracellular to periplasm), encoded by phoE or ompF or ompN or ompC.
- N-Acetyl-D-galactosamine 1-phosphate [extracellular] <=> N-Acetyl-D-galactosamine 1-phosphate [periplasm]. N-acetyl-D-galactosamine 1-phosphate transport via diffusion (extracellular to periplasm), encoded by phoE or ompF or ompN or ompC.
- N-Acetyl-D-galactosamine [extracellular] <=> N-Acetyl-D-galactosamine [periplasm]. N-acetyl-D-galactosamine transport via diffusion (extracellular to periplasm), encoded by phoE or ompF or ompN or ompC.
- N-Acetyl-D-glucosamine 1-phosphate [extracellular] <=> N-Acetyl-D-glucosamine 1-phosphate [periplasm]. N-acetyl-D-glucosamine 1-phosphate transport via diffusion (extracellular to periplasm), encoded by phoE or ompF or ompN or ompC.
- N-Acetyl-D-glucosamine [extracellular] <=> N-Acetyl-D-glucosamine [periplasm]. N-Acetyl-D-glucosamine transport via diffusion (extracellular to periplasm), encoded by phoE or ompF or ompN or ompC.
- N-Acetyl-D-mannosamine [extracellular] <=> N-Acetyl-D-mannosamine [periplasm]. N-acetyl-D-mannosamine transport via diffusion (extracellular to periplasm), encoded by phoE or ompF or ompN or ompC.
- N-Acetylmuramate [extracellular] => N-Acetylmuramate [periplasm]. N-acetylmuramate transport via diffusion (extracellular to periplasm), encoded by phoE or ompF or ompN or ompC.
- O-Acetyl-L-serine [extracellular] <=> O-Acetyl-L-serine [periplasm]. O-Acetyl-L-serine transport via diffusion (extracellular to periplasm), encoded by ompN or ompC or phoE or ompF.
- Acetate [extracellular] <=> Acetate [periplasm]. Acetate transport via diffusion (extracellular to periplasm), encoded by phoE or ompF or ompN or ompC.
- Adenine [extracellular] <=> Adenine [periplasm]. adenine transport via diffusion (extracellular to periplasm), encoded by phoE or ompF or ompN or ompC.
- Agmatine [extracellular] <=> Agmatine [periplasm]. agmatine transport via diffusion (extracellular to periplasm), encoded by phoE or ompF or ompN or ompC.
- 2-Oxoglutarate [extracellular] <=> 2-Oxoglutarate [periplasm]. alpha-ketoglutarate transport via diffusion (extracellular to periplasm), encoded by phoE or ompF or ompN or ompC.
- D-Alanyl-D-alanine [extracellular] <=> D-Alanyl-D-alanine [periplasm]. D-alanyl-D-alanine (DalaDala) transport via diffusion (extracellular to periplasm), encoded by phoE or ompF or ompN or ompC.
- L-Alanine [extracellular] <=> L-Alanine [periplasm]. L-alanine transport via diffusion (extracellular to periplasm), encoded by phoE or ompF or ompN or ompC.
- Allantoin [extracellular] <=> Allantoin [periplasm]. allantoin transport via diffusion (extracellular to periplasm), encoded by phoE or ompF or ompN or ompC.
- D-Allose [extracellular] <=> D-Allose [periplasm]. Allose transport via diffusion (extracellular to periplasm), encoded by phoE or ompF or ompN or ompC.
- AMP [extracellular] <=> AMP [periplasm]. AMP transport via diffusion (extracellular to periplasm), encoded by ompC or ompF or ompN or phoE.
- N-Acetyl-D-glucosamine(anhydrous)N-Acetylmuramic acid [extracellular] <=> N-Acetyl-D-glucosamine(anhydrous)N-Acetylmuramic acid [periplasm]. GlcNAc-anhMurNAc transport via diffusion (extracellular to periplasm), encoded by phoE or ompF or ompN or ompC.
- Arbutin [extracellular] => Arbutin [periplasm]. arbutin transport via diffusion (extracellular to periplasm), encoded by ompC or ompN or phoE or ompF.
- L-Arabinose [extracellular] <=> L-Arabinose [periplasm]. L-arabinose transport via diffusion (extracellular to periplasm), encoded by phoE or ompF or ompN or ompC.
- L-Arginine [extracellular] <=> L-Arginine [periplasm]. L-arginine transport via diffusion (extracellular to periplasm), encoded by phoE or ompF or ompN or ompC.
- L-Ascorbate [extracellular] <=> L-Ascorbate [periplasm]. L-ascorbate transport via diffusion (extracellular to periplasm), encoded by phoE or ompF or ompN or ompC.
- L-Asparagine [extracellular] <=> L-Asparagine [periplasm]. L-asparagine transport via diffusion (extracellular to periplasm), encoded by phoE or ompF or ompN or ompC.
- arsenite [extracellular] <=> arsenite [periplasm]. arsenite transport via diffusion (extracellular to periplasm), encoded by phoE or ompF or ompN or ompC.
- L-Aspartate [extracellular] <=> L-Aspartate [periplasm]. L-aspartate transport via diffusion (extracellular to periplasm), encoded by phoE or ompF or ompN or ompC.
- beta-Alanine [extracellular] <=> beta-Alanine [periplasm]. beta-alanine transport via diffusion (extracellular to periplasm), encoded by phoE or ompF or ompN or ompC.
- Biotin [extracellular] <=> Biotin [periplasm]. Biotin transport via diffusion (extracellular to periplasm), encoded by ompC or ompN or phoE or ompF.
- butanesulfonate [extracellular] <=> butanesulfonate [periplasm]. butanesulfonate transport via diffusion (extracellular to periplasm), encoded by phoE or ompF or ompN or ompC.
- Butyrate (n-C4:0) [extracellular] <=> Butyrate (n-C4:0) [periplasm]. Butyrate transport via diffusion (extracellular to periplasm), encoded by phoE or ompF or ompN or ompC.
- Calcium [extracellular] <=> Calcium [periplasm]. calcium (Ca+2) transport via diffusion (extracellular to periplasm) (EC 3.6.3.8), encoded by phoE or ompF or ompN or ompC.
- Cadmium [extracellular] <=> Cadmium [periplasm]. cadmium (Cd+2) transport via diffusion (extracellular to periplasm), encoded by phoE or ompF or ompN or ompC.
- Cys-Gly [extracellular] <=> Cys-Gly [periplasm]. L-Cysteinylglycine transport via diffusion (extracellular to periplasm), encoded by phoE or ompF or ompN or ompC.
- Choline [extracellular] <=> Choline [periplasm]. choline transport via diffusion (extracellular to periplasm), encoded by phoE or ompF or ompN or ompC.
- N,N'-diacetylchitobiose [extracellular] <=> N,N'-diacetylchitobiose [periplasm]. chitobiose transport via diffusion (extracellular to periplasm), encoded by ompC or ompF or ompN or phoE.
- Citrate [extracellular] <=> Citrate [periplasm]. citrate transport via diffusion (extracellular to periplasm), encoded by phoE or ompF or ompN or ompC.
- Chloride [extracellular] <=> Chloride [periplasm]. chloride (Cl-1) transport via diffusion (extracellular to periplasm), encoded by phoE or ompF or ompN or ompC.
- CMP [extracellular] <=> CMP [periplasm]. CMP transport via diffusion (extracellular to periplasm), encoded by phoE or ompF or ompN or ompC.
- Chloramphenicol [extracellular] <=> Chloramphenicol [periplasm]. Chloramphenicol transport via diffusion (extracellular to periplasm), encoded by ompN or ompC or ompF or phoE.
- CO2 [extracellular] <=> CO2 [periplasm]. CO2 transport via diffusion (extracellular to periplasm), encoded by phoE or ompF or ompN or ompC.
- Co2+ [extracellular] <=> Co2+ [periplasm]. cobalt (Co+2) transport via diffusion (extracellular to periplasm), encoded by phoE or ompF or ompN or ompC.
- D-Carnitine [extracellular] <=> D-Carnitine [periplasm]. D-carnitine transport via diffusion (extracellular to periplasm), encoded by ompN or ompC or ompF or phoE.
- L-Carnitine [extracellular] <=> L-Carnitine [periplasm]. L-carnitine transport via diffusion (extracellular to periplasm), encoded by phoE or ompF or ompN or ompC.
- Cytosine [extracellular] <=> Cytosine [periplasm]. cytosine transport via diffusion (extracellular to periplasm), encoded by phoE or ompF or ompN or ompC.
- Cu2+ [extracellular] <=> Cu2+ [periplasm]. copper (Cu+2) transport via diffusion (extracellular to periplasm), encoded by ompC or phoE or ompF or ompN.
- Cu+ [extracellular] <=> Cu+ [periplasm]. copper (Cu+1) transport via diffusion (extracellular to periplasm), encoded by phoE or ompF or ompN or ompC.
- Hydrogen cyanide [extracellular] <=> Hydrogen cyanide [periplasm]. Cyanide transport via diffusion (extracellular to periplasm), encoded by phoE or ompF or ompN or ompC.
- Cyanate [extracellular] <=> Cyanate [periplasm]. Cyanate transport via diffusion (extracellular to periplasm), encoded by phoE or ompF or ompN or ompC.
- D-Cysteine [extracellular] <=> D-Cysteine [periplasm]. D-cysteine transport via diffusion (extracellular to periplasm), encoded by phoE or ompF or ompN or ompC.
- L-Cysteine [extracellular] <=> L-Cysteine [periplasm]. L-cysteine transport via diffusion (extracellular to periplasm), encoded by phoE or ompF or ompN or ompC.
- Cytidine [extracellular] <=> Cytidine [periplasm]. cytidine transport via diffusion (extracellular to periplasm), encoded by phoE or ompF or ompN or ompC.
- D-Lactate [extracellular] <=> D-Lactate [periplasm]. D-lactate transport via diffusion (extracellular to periplasm), encoded by phoE or ompF or ompN or ompC.
- D-Alanine [extracellular] <=> D-Alanine [periplasm]. D-Alanine transport via diffusion (extracellular to periplasm), encoded by phoE or ompF or ompN or ompC.
- dAMP [extracellular] <=> dAMP [periplasm]. dAMP transport via diffusion (extracellular to periplasm), encoded by phoE or ompF or ompN or ompC.
- 1,5-Diaminopentane [extracellular] <=> 1,5-Diaminopentane [periplasm]. 1,5-Diaminopentane transport via diffusion (extracellular to periplasm), encoded by phoE or ompF or ompN or ompC.
- Decanoate (n-C10:0) [extracellular] <=> Decanoate (n-C10:0) [periplasm]. Decanoate transport via diffusion (extracellular to periplasm), encoded by phoE or ompF or ompN or ompC.
- dCMP [extracellular] <=> dCMP [periplasm]. dCMP transport via diffusion (extracellular to periplasm), encoded by phoE or ompF or ompN or ompC.
- 2-Dehydro-3-deoxy-D-gluconate [extracellular] <=> 2-Dehydro-3-deoxy-D-gluconate [periplasm]. 2-dehydro-3-deoxy-D-gluconate transport via diffusion (extracellular to periplasm), encoded by ompF or ompN or ompC or phoE.
- dGMP [extracellular] <=> dGMP [periplasm]. dGMP transport via diffusion (extracellular to periplasm), encoded by phoE or ompF or ompN or ompC.
- Deoxyguanosine [extracellular] <=> Deoxyguanosine [periplasm]. deoxyguanosine transport via diffusion (extracellular to periplasm), encoded by phoE or ompF or ompN or ompC.
- Dihydroxyacetone [extracellular] <=> Dihydroxyacetone [periplasm]. Dihydroxyacetone transport via diffusion (extracellular to periplasm), encoded by phoE or ompF or ompN or ompC.
- dIMP [extracellular] <=> dIMP [periplasm]. dIMP transport via diffusion (extracellular to periplasm), encoded by phoE or ompF or ompN or ompC.
- Deoxyinosine [extracellular] <=> Deoxyinosine [periplasm]. deoxyinosine transport via diffusion (extracellular to periplasm), encoded by phoE or ompF or ompN or ompC.
- Dimethyl sulfoxide [extracellular] <=> Dimethyl sulfoxide [periplasm]. Dimethyl sulfoxide transport via diffusion (extracellular to periplasm), encoded by phoE or ompF or ompN or ompC.
- Dimethyl sulfide [extracellular] <=> Dimethyl sulfide [periplasm]. Dimethyl sulfide transport via diffusion (extracellular to periplasm), encoded by phoE or ompF or ompN or ompC.
- Dopamine [extracellular] <=> Dopamine [periplasm]. dopamine transport via diffusion (extracellular to periplasm), encoded by phoE or ompF or ompN or ompC.
- doxorubicin [extracellular] <=> doxorubicin [periplasm]. Doxorubicin transport via diffusion (extracellular to periplasm), encoded by ompN or ompC or ompF or phoE.
- D-Serine [extracellular] <=> D-Serine [periplasm]. D-serine transport via diffusion (extracellular to periplasm), encoded by phoE or ompF or ompN or ompC.
- dTMP [extracellular] <=> dTMP [periplasm]. dTMP transport via diffusion (extracellular to periplasm), encoded by phoE or ompF or ompN or ompC.
- dUMP [extracellular] <=> dUMP [periplasm]. dUMP transport via diffusion (extracellular to periplasm), encoded by phoE or ompF or ompN or ompC.
- Ethanolamine [extracellular] <=> Ethanolamine [periplasm]. ethanolamine transport via diffusion (extracellular), encoded by phoE or ompF or ompN or ompC.
- ethanesulfonate [extracellular] <=> ethanesulfonate [periplasm]. ethanesulfonate transport via diffusion (extracellular to periplasm), encoded by phoE or ompF or ompN or ompC.
- Ethanol [extracellular] <=> Ethanol [periplasm]. ethanol transport via diffusion (extracellular to periplasm), encoded by phoE or ompF or ompN or ompC.
- D-Fructose 6-phosphate [extracellular] <=> D-Fructose 6-phosphate [periplasm]. fructose 6-phosphate transport via diffusion (extracellular to periplasm), encoded by phoE or ompF or ompN or ompC.
- Formaldehyde [extracellular] <=> Formaldehyde [periplasm]. formaldehyde transport via diffusion (extracellular to periplasm), encoded by phoE or ompF or ompN or ompC.
- Fe2+ [extracellular] <=> Fe2+ [periplasm]. iron (II) transport via diffusion (extracellular to periplasm), encoded by phoE or ompF or ompN or ompC.
- Fe3+ [extracellular] <=> Fe3+ [periplasm]. iron (III) transport via diffusion (extracellular to periplasm), encoded by phoE or ompF or ompN or ompC.
- Formate [extracellular] <=> Formate [periplasm]. formate transport via diffusion (extracellular to periplasm), encoded by phoE or ompF or ompN or ompC.
- fructoselysine [extracellular] <=> fructoselysine [periplasm]. fructoselysine transporter via diffusion (extracellular), encoded by phoE or ompF or ompN or ompC.
- D-Fructuronate [extracellular] <=> D-Fructuronate [periplasm]. D-fructuronate transport via diffusion (extracellular), encoded by phoE or ompF or ompN or ompC.
- D-Fructose [extracellular] <=> D-Fructose [periplasm]. D-fructose transport via diffusion (extracellular to periplasm), encoded by phoE or ompF or ompN or ompC.
- L-Fucose [extracellular] <=> L-Fucose [periplasm]. L-fucose transport via diffusion (extracellular to periplasm), encoded by phoE or ompF or ompN or ompC.
- Fumarate [extracellular] <=> Fumarate [periplasm]. Fumarate transport via diffusion (extracellular to periplasm), encoded by phoE or ompF or ompN or ompC.
- fusidic acid [extracellular] <=> fusidic acid [periplasm]. Fusidic acid transport via diffusion (extracellular to periplasm), encoded by ompN or ompC or ompF or phoE.
- D-Glucose 1-phosphate [extracellular] <=> D-Glucose 1-phosphate [periplasm]. D-glucose 1-phosphate transport via diffusion, encoded by phoE or ompF or ompN or ompC.
- sn-Glycero-3-phosphocholine [extracellular] <=> sn-Glycero-3-phosphocholine [periplasm]. glycero-3-phosphocholine transport via diffusion (extracellular to periplasm), encoded by phoE or ompF or ompN or ompC.
- sn-Glycero-3-phosphoethanolamine [extracellular] <=> sn-Glycero-3-phosphoethanolamine [periplasm]. glycero-3-phosphoethanolamine transport via diffusion (extracellular to periplasm), encoded by ompF or ompN or ompC or phoE.
- Glycerophosphoglycerol [extracellular] <=> Glycerophosphoglycerol [periplasm]. glycerophoglycerol transport via diffusion (extracellular to periplasm), encoded by phoE or ompF or ompN or ompC.
- sn-Glycero-3-phospho-1-inositol [extracellular] <=> sn-Glycero-3-phospho-1-inositol [periplasm]. glycero-3-phospho-1-inositol transport via diffusion (extracellular to periplasm), encoded by phoE or ompF or ompN or ompC.
- Glycerophosphoserine [extracellular] <=> Glycerophosphoserine [periplasm]. glycerophosphserine transport via diffusion (extracellular to periplasm), encoded by phoE or ompF or ompN or ompC.
- D-Glucose 6-phosphate [extracellular] <=> D-Glucose 6-phosphate [periplasm]. glucose 6-phosphate transport via diffusion (extracellular to periplasm), encoded by phoE or ompF or ompN or ompC.
- alpha-D-Galactose 1-phosphate [extracellular] <=> alpha-D-Galactose 1-phosphate [periplasm]. D-galactose 1-phosphate transport via diffusion (extracellular to periplasm), encoded by phoE or ompF or ompN or ompC.
- beta D-Galactose [extracellular] <=> beta D-Galactose [periplasm]. beta D-galactose transport via diffusion (extracellular to periplasm), encoded by phoE or ompF or ompN or ompC.
- L-Galactonate [extracellular] <=> L-Galactonate [periplasm]. L-galactonate transport via diffusion (extracellular to periplasm), encoded by ompC or ompN or ompF or phoE.
- D-Galactonate [extracellular] <=> D-Galactonate [periplasm]. D-galactonate transport via diffusion (extracellular to periplasm), encoded by phoE or ompF or ompN or ompC.
- D-Galactarate [extracellular] <=> D-Galactarate [periplasm]. D-galactarte transport via diffusion (extracellular to periplasm), encoded by phoE or ompF or ompN or ompC.
- Galactitol [extracellular] <=> Galactitol [periplasm]. Galactitol transport via diffusion (extracellular to periplasm), encoded by phoE or ompF or ompN or ompC.
- D-Galacturonate [extracellular] <=> D-Galacturonate [periplasm]. D-galacturonate transport via diffusion (extracellular to periplasm), encoded by phoE or ompF or ompN or ompC.
- D-Galactose [extracellular] <=> D-Galactose [periplasm]. D-galactose transport via diffusion (extracellular to periplasm), encoded by phoE or ompF or ompN or ompC.
- D-Glucosamine 6-phosphate [extracellular] <=> D-Glucosamine 6-phosphate [periplasm]. D-glucosamine 6-phosphate transport via diffusion (extracellular to periplasm), encoded by phoE or ompF or ompN or ompC.
- D-Glucosamine [extracellular] <=> D-Glucosamine [periplasm]. D-glucosamine transport via diffusion (extracellular to periplasm), encoded by phoE or ompF or ompN or ompC.
- gamma-butyrobetaine [extracellular] <=> gamma-butyrobetaine [periplasm]. gamma-butyrobetaine transport via diffusion (extracellular to periplasm), encoded by phoE or ompF or ompN or ompC.
- GDP [extracellular] <=> GDP [periplasm]. GDP transport via diffusion (extracellular to periplasm), encoded by ompN or ompC or ompF or phoE.
- D-Gluconate [extracellular] <=> D-Gluconate [periplasm]. D-gluconate transport via diffusion (extracellular to periplasm), encoded by phoE or ompF or ompN or ompC.
- D-Glucarate [extracellular] <=> D-Glucarate [periplasm]. D-glucarate transport via diffusion (extracellular to periplasm), encoded by phoE or ompF or ompN or ompC.
- D-Glucuronate 1-phosphate [extracellular] <=> D-Glucuronate 1-phosphate [periplasm]. D-glucuronate 1-phosphate transport via diffusion (extracellular to periplasm), encoded by phoE or ompF or ompN or ompC.
- D-Glucuronate [extracellular] <=> D-Glucuronate [periplasm]. D-glucuronat transport via diffusion (extracellular to periplasm), encoded by phoE or ompF or ompN or ompC.
- D-Glucose [extracellular] <=> D-Glucose [periplasm]. glucose transport via diffusion (extracellular to periplasm), encoded by phoE or ompF or ompN or ompC.
- L-Glutamine [extracellular] <=> L-Glutamine [periplasm]. L-glutamine transport via diffusion (extracellular to periplasm), encoded by phoE or ompF or ompN or ompC.
- L-Glutamate [extracellular] <=> L-Glutamate [periplasm]. L-glutamate transport via diffusion (extracellular to periplasm), encoded by phoE or ompF or ompN or ompC.
- D-Glyceraldehyde [extracellular] <=> D-Glyceraldehyde [periplasm]. Glyceraldehyde transport via diffusion (extracellular to periplasm), encoded by phoE or ompF or ompN or ompC.
- Glycine betaine [extracellular] <=> Glycine betaine [periplasm]. Glycine betaine transport via diffusion (extracellular to periplasm), encoded by phoE or ompF or ompN or ompC.